blankName (saracardoso/Metabolic_Models): Fatty acid activation (cytosolic)
Organism: Homo sapiens
67 reactions and 17 genes.

1. MAR00156, EC 6.2.1.2
   AMP + butyryl-CoA + PPi <=> ATP + butyrate + CoA  (cytosol)
   Genes: ACSM3 or ACSM2B or ACSM1 or ACSM5 or ACSM2A or ACSM4
   KEGG R01176; MetaNetX MNXR106508

2. MAR00165, EC 6.2.1.2
   AMP + pentanoyl-CoA + PPi <=> ATP + CoA + valeric acid  (cytosol)
   Genes: ACSM3 or ACSM2B or ACSM1 or ACSM5 or ACSM2A or ACSM4

3. MAR00168, EC 6.2.1.2
   AMP + hexanoyl-CoA + PPi <=> ATP + CoA + hexanoic acid  (cytosol)
   Genes: ACSM3 or ACSM2B or ACSM1 or ACSM5 or ACSM2A or ACSM4

4. MAR00171, EC 6.2.1.2
   AMP + heptanoyl-CoA + PPi => ATP + CoA + heptylic acid  (cytosol)
   Genes: ACSM3 or ACSM2B or ACSM1 or ACSM5 or ACSM2A or ACSM4 Closed in the default model.

5. MAR00174, EC 6.2.1.2
   AMP + octanoyl-CoA + PPi <=> ATP + CoA + octanoic acid  (cytosol)
   Genes: ACSM3 or ACSM2B or ACSM1 or ACSM5 or ACSM2A or ACSM4

6. MAR00177, EC 6.2.1.2
   AMP + nonanoyl-CoA + PPi => ATP + CoA + nonanoic acid  (cytosol)
   Genes: ACSM3 or ACSM2B or ACSM1 or ACSM5 or ACSM2A or ACSM4 Closed in the default model.

7. MAR00180, EC 6.2.1.2
   AMP + decanoyl-CoA + PPi <=> ATP + CoA + decanoic acid  (cytosol)
   Genes: ACSM3 or ACSM2B or ACSM1 or ACSM5 or ACSM2A or ACSM4

8. MAR00184, EC 6.2.1.2
   AMP + PPi + undecanoyl-CoA => ATP + CoA + undecylic acid  (cytosol)
   Genes: ACSM3 or ACSM2B or ACSM1 or ACSM5 or ACSM2A or ACSM4 Closed in the default model.

9. MAR00188, EC 6.2.1.3
   AMP + lauroyl-CoA + PPi <=> ATP + CoA + lauric acid  (cytosol)
   Genes: ACSL4 or ACSBG1 or ACSL3 or ACSBG2 or SLC27A2 or ACSL1 or ACSL6 or ACSL5 or MEIKIN

10. MAR00192, EC 6.2.1.3
   AMP + PPi + tridecanoyl-CoA <=> ATP + CoA + tridecylic acid  (cytosol)
   Genes: ACSL4 or ACSBG1 or ACSL3 or ACSBG2 or SLC27A2 or ACSL1 or ACSL6 or ACSL5 or MEIKIN

11. MAR00196, EC 6.2.1.3
   AMP + myristoyl-CoA + PPi => ATP + CoA + myristic acid  (cytosol)
   Genes: ACSL4 or ACSBG1 or ACSL3 or ACSBG2 or SLC27A2 or ACSL1 or ACSL6 or ACSL5 or MEIKIN
   MetaNetX MNXR99145 Closed in the default model.

12. MAR00200, EC 6.2.1.3
   (9E)-tetradecenoic acid + ATP + CoA => (9E)-tetradecenoyl-CoA + AMP + PPi  (cytosol)
   Genes: ACSL4 or ACSBG1 or ACSL3 or ACSBG2 or SLC27A2 or ACSL1 or ACSL6 or ACSL5 or MEIKIN Closed in the default model.

13. MAR00204, EC 6.2.1.3
   (7Z)-tetradecenoic acid + ATP + CoA => (7Z)-tetradecenoyl-CoA + AMP + PPi  (cytosol)
   Genes: ACSL4 or ACSBG1 or ACSL3 or ACSBG2 or SLC27A2 or ACSL1 or ACSL6 or ACSL5 or MEIKIN Closed in the default model.

14. MAR00209, EC 6.2.1.3
   5-tetradecenoyl-CoA + AMP + PPi <=> ATP + CoA + physeteric acid  (cytosol)
   Genes: ACSL4 or ACSBG1 or ACSL3 or ACSBG2 or SLC27A2 or ACSL1 or ACSL6 or ACSL5 or MEIKIN

15. MAR00213, EC 6.2.1.3
   AMP + pentadecanoyl-CoA + PPi <=> ATP + CoA + pentadecylic acid  (cytosol)
   Genes: ACSL4 or ACSBG1 or ACSL3 or ACSBG2 or SLC27A2 or ACSL1 or ACSL6 or ACSL5 or MEIKIN
   MetaNetX MNXR99150

16. MAR00217, EC 6.2.1.3
   AMP + palmitoyl-CoA + PPi => ATP + CoA + palmitate  (cytosol)
   Genes: ACSL4 or ACSBG1 or ACSL3 or ACSBG2 or SLC27A2 or ACSL1 or ACSL6 or ACSL5 or MEIKIN
   Evidence: PMID 8584017, 10548543, 17379924, 17681178, 10548543
   KEGG R01280; MetaNetX MNXR99153 Closed in the default model.

17. MAR00226, EC 6.2.1.3
   AMP + palmitoleoyl-CoA + PPi <=> ATP + CoA + palmitolate  (cytosol)
   Genes: ACSL4 or ACSBG1 or ACSL3 or ACSBG2 or SLC27A2 or ACSL1 or ACSL6 or ACSL5 or MEIKIN
   Evidence: PMID 8584017, 9784915, 10479480

18. MAR00233, EC 6.2.1.3
   7-hexadecenoyl-CoA + AMP + PPi => 7-palmitoleic acid + ATP + CoA  (cytosol)
   Genes: ACSL4 or ACSBG1 or ACSL3 or ACSBG2 or SLC27A2 or ACSL1 or ACSL6 or ACSL5 or MEIKIN Closed in the default model.

19. MAR00237, EC 6.2.1.3
   AMP + heptadecanoyl-CoA + PPi <=> ATP + CoA + margaric acid  (cytosol)
   Genes: ACSL4 or ACSBG1 or ACSL3 or ACSBG2 or SLC27A2 or ACSL1 or ACSL6 or ACSL5 or MEIKIN

20. MAR00241, EC 6.2.1.3
   (10Z)-heptadecenoic acid + ATP + CoA <=> (10Z)-heptadecenoyl-CoA + AMP + PPi  (cytosol)
   Genes: ACSL4 or ACSBG1 or ACSL3 or ACSBG2 or SLC27A2 or ACSL1 or ACSL6 or ACSL5 or MEIKIN

21. MAR00245, EC 6.2.1.3
   9-heptadecenoyl-CoA + AMP + PPi => 9-heptadecylenic acid + ATP + CoA  (cytosol)
   Genes: ACSL4 or ACSBG1 or ACSL3 or ACSBG2 or SLC27A2 or ACSL1 or ACSL6 or ACSL5 or MEIKIN Closed in the default model.

22. MAR00249, EC 6.2.1.3
   AMP + PPi + stearoyl-CoA <=> ATP + CoA + stearate  (cytosol)
   Genes: ACSL4 or ACSBG1 or ACOT2 or ACSL3 or ACSBG2 or SLC27A2 or ACSL1 or ACSL6 or ACOT4 or ACSL5 or MEIKIN
   Evidence: PMID 8584017

23. MAR00255, EC 6.2.1.3
   (13Z)-octadecenoic acid + ATP + CoA => (13Z)-octadecenoyl-CoA + AMP + PPi  (cytosol)
   Genes: ACSL4 or ACSBG1 or ACSL3 or ACSBG2 or SLC27A2 or ACSL1 or ACSL6 or ACSL5 or MEIKIN Closed in the default model.

24. MAR00271, EC 6.2.1.3
   (13Z)-octadecenoyl-CoA + AMP + PPi => (7Z)-octadecenoic acid + ATP + CoA  (cytosol)
   Genes: ACSL4 or ACSBG1 or ACSL3 or ACSBG2 or SLC27A2 or ACSL1 or ACSL6 or ACSL5 or MEIKIN Closed in the default model.

25. MAR00259, EC 6.2.1.3
   AMP + cis-vaccenoyl-CoA + PPi <=> ATP + cis-vaccenic acid + CoA  (cytosol)
   Genes: ACSL4 or ACSBG1 or ACSL3 or ACSBG2 or SLC27A2 or ACSL1 or ACSL6 or ACSL5 or MEIKIN

26. MAR00263, EC 6.2.1.3
   ATP + CoA + oleate => AMP + oleoyl-CoA + PPi  (cytosol)
   Genes: ACSL4 or ACSBG1 or ACSL3 or ACSBG2 or SLC27A2 or ACSL1 or ACSL6 or ACSL5 or MEIKIN
   Evidence: PMID 8584017
   MetaNetX MNXR99168 Closed in the default model.

27. MAR00267, EC 6.2.1.3
   (9E)-octadecenoyl-CoA + AMP + PPi <=> ATP + CoA + elaidate  (cytosol)
   Genes: ACSL4 or ACSBG1 or ACSL3 or ACSBG2 or SLC27A2 or ACSL1 or ACSL6 or ACSL5 or MEIKIN

28. MAR00275, EC 6.2.1.3
   (6Z,9Z)-octadecadienoic acid + ATP + CoA => (6Z,9Z)-octadecadienoyl-CoA + AMP + PPi  (cytosol)
   Genes: ACSL4 or ACSBG1 or ACSL3 or ACSBG2 or SLC27A2 or ACSL1 or ACSL6 or ACSL5 or MEIKIN Closed in the default model.

29. MAR00279, EC 6.2.1.3
   AMP + nonadecanoyl-CoA + PPi <=> ATP + CoA + nonadecylic acid  (cytosol)
   Genes: ACSL4 or ACSBG1 or ACSL3 or ACSBG2 or SLC27A2 or ACSL1 or ACSL6 or ACSL5 or MEIKIN

30. MAR00283, EC 6.2.1.3
   AMP + eicosanoyl-CoA + PPi => ATP + CoA + eicosanoate  (cytosol)
   Genes: ACSL4 or ACSBG1 or ACSL3 or ACSBG2 or SLC27A2 or ACSL1 or ACSL6 or ACSL5 or MEIKIN
   Rhea 46211, 46208; MetaNetX MNXR99181 Closed in the default model.

31. MAR00289, EC 6.2.1.3
   (13Z)-eicosenoic acid + ATP + CoA <=> (13Z)-eicosenoyl-CoA + AMP + PPi  (cytosol)
   Genes: ACSL4 or ACSBG1 or ACSL3 or ACSBG2 or SLC27A2 or ACSL1 or ACSL6 or ACSL5 or MEIKIN

32. MAR00293, EC 6.2.1.3
   (11Z)-eicosenoyl-CoA + AMP + PPi <=> ATP + cis-gondoic acid + CoA  (cytosol)
   Genes: ACSL4 or ACSBG1 or ACSL3 or ACSBG2 or SLC27A2 or ACSL1 or ACSL6 or ACSL5 or MEIKIN

33. MAR00297, EC 6.2.1.3
   9-eicosenoic acid + ATP + CoA <=> 9-eicosenoyl-CoA + AMP + PPi  (cytosol)
   Genes: ACSL4 or ACSBG1 or ACSL3 or ACSBG2 or SLC27A2 or ACSL1 or ACSL6 or ACSL5 or MEIKIN

34. MAR00301, EC 6.2.1.3
   (8Z,11Z)-eicosadienoyl-CoA + AMP + PPi => 8,11-eicosadienoic acid + ATP + CoA  (cytosol)
   Genes: ACSL4 or ACSBG1 or ACSL3 or ACSBG2 or SLC27A2 or ACSL1 or ACSL6 or ACSL5 or MEIKIN Closed in the default model.

35. MAR00305, EC 6.2.1.3
   (5Z,8Z,11Z)-eicosatrienoyl-CoA + AMP + PPi <=> ATP + CoA + mead acid  (cytosol)
   Genes: ACSL4 or ACSBG1 or ACSL3 or ACSBG2 or SLC27A2 or ACSL1 or ACSL6 or ACSL5 or MEIKIN

36. MAR00309, EC 6.2.1.3
   AMP + heneicosanoyl-CoA + PPi <=> ATP + CoA + henicosanoic acid  (cytosol)
   Genes: ACSL4 or ACSBG1 or ACSL3 or ACSBG2 or SLC27A2 or ACSL1 or ACSL6 or ACSL5 or MEIKIN

37. MAR00313, EC 6.2.1.3
   AMP + docosanoyl-CoA + PPi <=> ATP + behenic acid + CoA  (cytosol)
   Genes: ACSL4 or ACSBG1 or ACSL3 or ACSBG2 or SLC27A2 or ACSL1 or ACSL6 or ACSL5 or MEIKIN

38. MAR00319, EC 6.2.1.3
   (13Z)-docosenoyl-CoA + AMP + PPi <=> ATP + cis-erucic acid + CoA  (cytosol)
   Genes: ACSL4 or ACSBG1 or ACSL3 or ACSBG2 or SLC27A2 or ACSL1 or ACSL6 or ACSL5 or MEIKIN

39. MAR00323, EC 6.2.1.3
   (11Z)-docosenoyl-CoA + AMP + PPi <=> ATP + cis-cetoleic acid + CoA  (cytosol)
   Genes: ACSL4 or ACSBG1 or ACSL3 or ACSBG2 or SLC27A2 or ACSL1 or ACSL6 or ACSL5 or MEIKIN

40. MAR00327, EC 6.2.1.3
   AMP + PPi + tricosanoyl-CoA <=> ATP + CoA + tricosanoic acid  (cytosol)
   Genes: ACSL4 or ACSBG1 or ACSL3 or ACSBG2 or SLC27A2 or ACSL1 or ACSL6 or ACSL5 or MEIKIN

41. MAR00331, EC 6.2.1.3
   AMP + PPi + tetracosanoyl-CoA => ATP + CoA + lignocerate  (cytosol)
   Genes: ACSL4 or ACSBG1 or ACSL3 or ACSBG2 or SLC27A2 or ACSL1 or ACSL6 or ACSL5 or MEIKIN Closed in the default model.

42. MAR00337, EC 6.2.1.3
   (15Z)-tetracosenoyl-CoA + AMP + PPi <=> ATP + CoA + nervonic acid  (cytosol)
   Genes: ACSL4 or ACSBG1 or ACSL3 or ACSBG2 or SLC27A2 or ACSL1 or ACSL6 or ACSL5 or MEIKIN

43. MAR00341, EC 6.2.1.3
   AMP + hexacosanoyl-CoA + PPi <=> ATP + cerotic acid + CoA  (cytosol)
   Genes: ACSL4 or ACSBG1 or ACSL3 or ACSBG2 or SLC27A2 or ACSL1 or ACSL6 or ACSL5 or MEIKIN

44. MAR00345, EC 6.2.1.3
   AMP + hexacosenoyl-CoA + PPi <=> ATP + CoA + ximenic acid  (cytosol)
   Genes: ACSL4 or ACSBG1 or ACSL3 or ACSBG2 or SLC27A2 or ACSL1 or ACSL6 or ACSL5 or MEIKIN

45. MAR00349, EC 6.2.1.3
   AMP + linolenoyl-CoA + PPi <=> ATP + CoA + linolenate  (cytosol)
   Genes: ACSL4 or ACSBG1 or ACSL3 or ACSBG2 or SLC27A2 or ACSL1 or ACSL6 or ACSL5 or MEIKIN

46. MAR00353, EC 6.2.1.3
   (6Z,9Z,12Z,15Z)-octadecatetraenoyl-CoA + AMP + PPi <=> ATP + CoA + stearidonic acid  (cytosol)
   Genes: ACSL4 or ACSBG1 or ACSL3 or ACSBG2 or SLC27A2 or ACSL1 or ACSL6 or ACSL5 or MEIKIN

47. MAR00357, EC 6.2.1.3
   (8Z,11Z,14Z,17Z)-eicosatetraenoyl-CoA + AMP + PPi <=> ATP + CoA + omega-3-arachidonic acid  (cytosol)
   Genes: ACSL4 or ACSBG1 or ACSL3 or ACSBG2 or SLC27A2 or ACSL1 or ACSL6 or ACSL5 or MEIKIN

48. MAR00361, EC 6.2.1.3
   (5Z,8Z,11Z,14Z,17Z)-eicosapentaenoyl-CoA + AMP + PPi <=> ATP + CoA + EPA  (cytosol)
   Genes: ACSL4 or ACSBG1 or ACSL3 or ACSBG2 or SLC27A2 or ACSL1 or ACSL6 or ACSL5 or MEIKIN
   Evidence: PMID 10479480, 9784915, 10479480, 9784915

49. MAR00365, EC 6.2.1.3
   (7Z,10Z,13Z,16Z,19Z)-docosapentaenoyl-CoA + AMP + PPi <=> ATP + CoA + DPA  (cytosol)
   Genes: ACSL4 or ACSBG1 or ACSL3 or ACSBG2 or SLC27A2 or ACSL1 or ACSL6 or ACSL5 or MEIKIN

50. MAR00369, EC 6.2.1.3
   (9Z,12Z,15Z,18Z,21Z)-TPA + ATP + CoA => (9Z,12Z,15Z,18Z,21Z)-tetracosapentaenoyl-CoA + AMP + PPi  (cytosol)
   Genes: ACSL4 or ACSBG1 or ACSL3 or ACSBG2 or SLC27A2 or ACSL1 or ACSL6 or ACSL5 or MEIKIN Closed in the default model.

51. MAR00373, EC 6.2.1.3
   (6Z,9Z,12Z,15Z,18Z,21Z)-THA + ATP + CoA <=> (6Z,9Z,12Z,15Z,18Z,21Z)-tetracosahexaenoyl-CoA + AMP + PPi  (cytosol)
   Genes: ACSL4 or ACSBG1 or ACSL3 or ACSBG2 or SLC27A2 or ACSL1 or ACSL6 or ACSL5 or MEIKIN
   Evidence: PMID 9784915, 9784915

52. MAR00377, EC 6.2.1.3
   (4Z,7Z,10Z,13Z,16Z,19Z)-docosahexaenoyl-CoA + AMP + PPi <=> ATP + CoA + DHA  (cytosol)
   Genes: ACSL4 or ACSBG1 or ACSL3 or ACSBG2 or SLC27A2 or ACSL1 or ACSL6 or ACSL5 or MEIKIN

53. MAR00381, EC 6.2.1.3
   (11Z,14Z,17Z)-eicosatrienoic acid + ATP + CoA <=> (11Z,14Z,17Z)-eicosatrienoyl-CoA + AMP + PPi  (cytosol)
   Genes: ACSL4 or ACSBG1 or ACSL3 or ACSBG2 or SLC27A2 or ACSL1 or ACSL6 or ACSL5 or MEIKIN

54. MAR00385, EC 6.2.1.3
   13,16,19-docosatrienoic acid + ATP + CoA <=> 13,16,19-docosatrienoyl-CoA + AMP + PPi  (cytosol)
   Genes: ACSL4 or ACSBG1 or ACSL3 or ACSBG2 or SLC27A2 or ACSL1 or ACSL6 or ACSL5 or MEIKIN

55. MAR00389, EC 6.2.1.3
   10,13,16,19-docosatetraenoic acid + ATP + CoA <=> 10,13,16,19-docosatetraenoyl-CoA + AMP + PPi  (cytosol)
   Genes: ACSL4 or ACSBG1 or ACSL3 or ACSBG2 or SLC27A2 or ACSL1 or ACSL6 or ACSL5 or MEIKIN

56. MAR00393, EC 6.2.1.3
   12,15,18,21-tetracosatetraenoic acid + ATP + CoA <=> 12,15,18,21-tetracosatetraenoyl-CoA + AMP + PPi  (cytosol)
   Genes: ACSL4 or ACSBG1 or ACSL3 or ACSBG2 or SLC27A2 or ACSL1 or ACSL6 or ACSL5 or MEIKIN

57. MAR00397, EC 6.2.1.3
   AMP + linoleoyl-CoA + PPi <=> ATP + CoA + linoleate  (cytosol)
   Genes: ACSL4 or ACSBG1 or ACSL3 or ACSBG2 or SLC27A2 or ACSL1 or ACSL6 or ACSL5 or MEIKIN
   Evidence: PMID 8584017
   MetaNetX MNXR99175

58. MAR00401, EC 6.2.1.3
   AMP + gamma-linolenoyl-CoA + PPi <=> ATP + CoA + gamma-linolenate  (cytosol)
   Genes: ACSL4 or ACSBG1 or ACSL3 or ACSBG2 or SLC27A2 or ACSL1 or ACSL6 or ACSL5 or MEIKIN
   Evidence: PMID 8584017

59. MAR00405, EC 6.2.1.3
   AMP + dihomo-gamma-linolenoyl-CoA + PPi <=> ATP + CoA + dihomo-gamma-linolenate  (cytosol)
   Genes: ACSL4 or ACSBG1 or ACSL3 or ACSBG2 or SLC27A2 or ACSL1 or ACSL6 or ACSL5 or MEIKIN

60. MAR00409, EC 6.2.1.3
   AMP + arachidonyl-CoA + PPi => arachidonate + ATP + CoA  (cytosol)
   Genes: ACSL4 or ACSBG1 or ACSL3 or ACSBG2 or SLC27A2 or ACSL1 or ACSL6 or ACSL5 or MEIKIN
   Evidence: PMID 8584017, 12525535, 11889465
   KEGG R01598; MetaNetX MNXR99183 Closed in the default model.

61. MAR00413, EC 6.2.1.3
   (7Z,10Z,13Z,16Z)-docosatetraenoyl-CoA + AMP + PPi <=> adrenic acid + ATP + CoA  (cytosol)
   Genes: ACSL4 or ACSBG1 or ACSL3 or ACSBG2 or SLC27A2 or ACSL1 or ACSL6 or ACSL5 or MEIKIN

62. MAR00417, EC 6.2.1.3
   (9Z,12Z,15Z,18Z)-TTA + ATP + CoA => (9Z,12Z,15Z,18Z)-tetracosatetraenoyl-CoA + AMP + PPi  (cytosol)
   Genes: ACSL4 or ACSBG1 or ACSL3 or ACSBG2 or SLC27A2 or ACSL1 or ACSL6 or ACSL5 or MEIKIN Closed in the default model.

63. MAR00421, EC 6.2.1.3
   (6Z,9Z,12Z,15Z,18Z)-TPA + ATP + CoA <=> (6Z,9Z,12Z,15Z,18Z)-tetracosapentaenoyl-CoA + AMP + PPi  (cytosol)
   Genes: ACSL4 or ACSBG1 or ACSL3 or ACSBG2 or SLC27A2 or ACSL1 or ACSL6 or ACSL5 or MEIKIN
   Evidence: PMID 10479480, 9784915, 10479480, 9784915

64. MAR00425, EC 6.2.1.3
   (4Z,7Z,10Z,13Z,16Z)-DPA + ATP + CoA => (4Z,7Z,10Z,13Z,16Z)-docosapentaenoyl-CoA + AMP + PPi  (cytosol)
   Genes: ACSL4 or ACSBG1 or ACSL3 or ACSBG2 or SLC27A2 or ACSL1 or ACSL6 or ACSL5 or MEIKIN Closed in the default model.

65. MAR00429, EC 6.2.1.3
   (11Z,14Z)-eicosadienoic acid + ATP + CoA <=> (11Z,14Z)-eicosadienoyl-CoA + AMP + PPi  (cytosol)
   Genes: ACSL4 or ACSBG1 or ACSL3 or ACSBG2 or SLC27A2 or ACSL1 or ACSL6 or ACSL5 or MEIKIN

66. MAR00433, EC 6.2.1.3
   (13Z,16Z)-docosadienoic acid + ATP + CoA <=> (13Z,16Z)-docosadienoyl-CoA + AMP + PPi  (cytosol)
   Genes: ACSL4 or ACSBG1 or ACSL3 or ACSBG2 or SLC27A2 or ACSL1 or ACSL6 or ACSL5 or MEIKIN

67. MAR00437, EC 6.2.1.3
   10,13,16-docosatrienoyl-CoA + AMP + PPi <=> 10,13,16-docosatriynoic acid + ATP + CoA  (cytosol)
   Genes: ACSL4 or ACSBG1 or ACSL3 or ACSBG2 or SLC27A2 or ACSL1 or ACSL6 or ACSL5 or MEIKIN